Glycerophospholipid metabolism in Streptococcus agalactiae GB00929
Subsystem of AGORA2 Streptococcus agalactiae GB00929, a genome-scale metabolic model of Streptococcus agalactiae GB00929, version 2.01. It holds 128 reactions and 40 genes.

1. 14-methyl-hexa-decanoyl-ACP[acyl-carrier-protein] transferase (AIHPDCOATA), EC 2.3.1.180
   14-methyl-hexa-decanoyl-ACP + Coenzyme A <-> acyl carrier protein + fa12coa,Anteiso-C17:0 CoA Anteisoheptadecanoyl-CoA  (cytosol)
   Genes: SAG0362_RS120680 or WP_001045399.1

2. 2-methylbutanoyl-CoA[acyl-carrier-protein] transferase (2MBCOATA), EC 2.3.1.180
   2-methylbutanoyl-CoA(4-) + acyl carrier protein <-> 2-methylbutanoyl-ACP,2-methylbutyryl-ACP + Coenzyme A  (cytosol)
   Genes: WP_001045399.1 or SAG0362_RS120680

3. 12-methyl-tetra-decanoyl-ACP[acyl-carrier-protein] transferase (AIPDCOATA), EC 2.3.1.180
   12-methyl-tetra-decanoyl-ACP + Coenzyme A <-> acyl carrier protein + fa4coa,Anteiso-C15:0 CoA Anteisopentadecanoyl-CoA  (cytosol)
   Genes: SAG0362_RS120680 or WP_001045399.1

4. 2-methylpropionyl-CoA[acyl-carrier-protein] transferase (IBCOATA), EC 2.3.1.180
   acyl carrier protein + isobutyryl-CoA(4-) <-> 2-methylpropionyl-ACP,isobutyryl-ACP + Coenzyme A  (cytosol)
   Genes: WP_001045399.1 or SAG0362_RS120680

5. 14-methyl-pentadecanoyl-ACP[acyl-carrier-protein] transferase (IHDCOATA), EC 2.3.1.180
   14-methyl-pentadecanoyl-ACP + Coenzyme A <-> acyl carrier protein + fa6coa,Iso-C16:0 CoA Isohexadecanoyl-CoA  (cytosol)
   Genes: WP_001045399.1 or SAG0362_RS120680

6. 15-methyl-hexa-decanoyl-ACP[acyl-carrier-protein] transferase (IHPDCOATA), EC 2.3.1.180
   15-methyl-hexa-decanoyl-ACP + Coenzyme A <-> acyl carrier protein + fa11coa, Iso-C17:0 CoA Isoheptadecanoyl-CoA  (cytosol)
   Genes: SAG0362_RS120680 or WP_001045399.1

7. 13-methyl-tetra-decanoyl-ACP[acyl-carrier-protein] transferase (IPDCOATA), EC 2.3.1.180
   13-methyl-tetra-decanoyl-ACP + Coenzyme A <-> acyl carrier protein + fa3coa,Iso-C15:0 CoA Isopentadecanoyl-CoA  (cytosol)
   Genes: WP_001045399.1 or SAG0362_RS120680

8. 12-methyl-tridecanoyl-ACP[acyl-carrier-protein] transferase (ITDCOATA), EC 2.3.1.180
   12-methyl-tridecanoyl-ACP + Coenzyme A <-> acyl carrier protein + fa1coa,Iso-C14:0 CoA Isotetradecanoyl-CoA  (cytosol)
   Genes: SAG0362_RS120680 or WP_001045399.1

9. 3-methylbutanoyl-CoA[acyl-carrier-protein] transferase (IVCOATA), EC 2.3.1.180
   acyl carrier protein + Isovaleryl-CoA <-> 3-methylbutanoyl-ACP,isovaleryl-ACP + Coenzyme A  (cytosol)
   Genes: SAG0362_RS120680 or WP_001045399.1

10. hexadecanoyl-ACP[acyl-carrier-protein] transferase (PMTCOATA), EC 2.3.1.180
   Coenzyme A + Palmitoyl-ACP (n-C16:0ACP) <-> acyl carrier protein + Palmitoyl-CoA (n-C16:0CoA)  (cytosol)
   Genes: SAG0362_RS120680 or WP_001045399.1

11. stearyl-ACP[acyl-carrier-protein] transferase (STCOATA), EC 2.3.1.180
   Coenzyme A + Octadecanoyl-ACP (n-C18:0ACP) <-> acyl carrier protein + Stearoyl-CoA (n-C18:0CoA)  (cytosol)
   Genes: WP_001045399.1 or SAG0362_RS120680

12. tetradecanoyl-ACP[acyl-carrier-protein] transferase (TDCOATA), EC 2.3.1.180
   Coenzyme A + Myristoyl-ACP (n-C14:0ACP) <-> acyl carrier protein + Tetradecanoyl-CoA (n-C14:0CoA)  (cytosol)
   Genes: SAG0362_RS120680 or WP_001045399.1

13. myristoyl-1-acylglycerol-3-phosphate O-acyltransferase (ACOAAGPAT140), EC 2.3.1.51
   1-tetradecanoyl-sn-glycerol 3-phosphate + Tetradecanoyl-CoA (n-C14:0CoA) -> Coenzyme A + 1,2-ditetradecanoyl-sn-glycerol 3-phosphate  (cytosol)
   Genes: SAG0362_RS112985

14. CDP-diacylglycerol synthetase (n-C14:0) (DASYN140), EC 2.7.7.41
   CTP + proton + 1,2-ditetradecanoyl-sn-glycerol 3-phosphate -> CDP-1,2-ditetradecanoylglycerol + Diphosphate  (cytosol)
   Genes: SAG0362_RS118260 or QOR44_RS09075 [WP_000664686.1]

15. Phosphatidylglycerol synthase (n-C14:0) (PGSA140), EC 2.7.8.5
   CDP-1,2-ditetradecanoylglycerol + Glycerol 3-phosphate -> CMP + proton + Phosphatidylglycerophosphate (ditetradecanoyl, n-C14:0)  (cytosol)
   Genes: WP_000976003.1 or SAG0362_RS119010

16. phosphatidylglycerol phosphate phosphatase (n-C14:0) (PGPP140), EC 3.1.3.27
   Water + Phosphatidylglycerophosphate (ditetradecanoyl, n-C14:0) -> Phosphatidylglycerol (ditetradecanoyl, n-C14:0) + hydrogenphosphate  (cytosol)
   Genes: SAG0362_RS120005

17. myristoyl-cardiolipin synthase (CLPNS140), EC 2.7.8.-
   2 Phosphatidylglycerol (ditetradecanoyl, n-C14:0) <-> cardiolipin (tetratetradecanoyl, n-C14:0) + Glycerol  (cytosol)
   Genes: SAG0362_RS116750

18. palmitoyl-cardiolipin synthase (CLPNS160), EC 2.7.8.-
   2 Phosphatidylglycerol (dihexadecanoyl, n-C16:0) <-> cardiolipin (tetrahexadecanoyl, n-C16:0) + Glycerol  (cytosol)
   Genes: SAG0362_RS116750

19. stearoyl-cardiolipin synthase (CLPNS180), EC 2.7.8.-
   2 Phosphatidylglycerol (dioctadecanoyl, n-C18:0) <-> cardiolipin (tetraoctadecanoyl, n-C18:0) + Glycerol  (cytosol)
   Genes: SAG0362_RS116750

20. anteisopentadecanoyl-cardiolipin synthase (CLPNSAI15), EC 2.7.8.-
   2 Phosphatidylglycerol (12-methyl-tetradecanoyl, anteiso-C15) <-> cardiolipin (12-methyl-tetradecanoyl, anteiso-C15) + Glycerol  (cytosol)
   Genes: SAG0362_RS116750

21. anteisoheptadecanoyl-cardiolipin synthase (CLPNSAI17), EC 2.7.8.-
   2 Phosphatidylglycerol (14-methyl-hexadecanoyl, anteiso-C17) <-> cardiolipin (14-methyl-hexadecanoyl, anteiso-C17) + Glycerol  (cytosol)
   Genes: SAG0362_RS116750

22. isotetradecanoyl-cardiolipin synthase (CLPNSI14), EC 2.7.8.-
   2 Phosphatidylglycerol (12-methyltridecanoyl, iso-C14) <-> cardiolipin (12-methyl-tridecanoyl, iso-C14) + Glycerol  (cytosol)
   Genes: SAG0362_RS116750

23. isopentadecanoyl-cardiolipin synthase (CLPNSI15), EC 2.7.8.-
   2 Phosphatidylglycerol (13-methyltetradecanoyl, iso-C15) <-> cardiolipin (13-methyl-tetradecanoyl, iso-C15) + Glycerol  (cytosol)
   Genes: SAG0362_RS116750

24. isohexadecanoyl-cardiolipin synthase (CLPNSI16), EC 2.7.8.-
   2 Phosphatidylglycerol (14-methylpentadecanoyl, iso-C16) <-> cardiolipin (14-methyl-pentadecanoyl, iso-C16) + Glycerol  (cytosol)
   Genes: SAG0362_RS116750

25. isoheptadecanoyl-cardiolipin synthase (CLPNSI17), EC 2.7.8.-
   2 Phosphatidylglycerol (15-methyl-hexadecanoyl, iso-C17) <-> cardiolipin (15-methyl-hexadecanoyl, iso-C17) + Glycerol  (cytosol)
   Genes: SAG0362_RS116750

26. Glycerol dehydrogenase (GLYCDx), EC 1.1.1.6
   Glycerol + Nicotinamide adenine dinucleotide -> glycerone + proton + Nicotinamide adenine dinucleotide - reduced  (cytosol)
   Genes: (QOR44_RS01865 [WP_000862118.1] or SAG0362_RS114290 or SAG0362_RS118680 or QOR44_RS09470 [WP_000210838.1]) or (SAG0362_RS114290 or QOR44_RS01865 [WP_000862118.1] or SAG0362_RS118680 or QOR44_RS09470 [WP_000210838.1])

27. Glycerol Kinase (GLYK), EC 2.7.1.30
   ATP + Glycerol -> ADP + Glycerol 3-phosphate + proton  (cytosol)
   Genes: glpK [WP_000093527.1] or SAG0362_RS114000

28. glycerol-3-phosphate acyltransferase (C12:0) (G3PAT120), EC 2.3.1.15
   Dodecanoyl-ACP (n-C12:0ACP) + Glycerol 3-phosphate -> 1-acyl-sn-glycerol 3-phosphate(2-) + acyl carrier protein  (cytosol)
   Genes: WP_001021323.1 or (SAG0362_RS117230 and SAG0362_RS117665)

29. 1-tetradecanoyl-sn-glycerol 3-phosphate O-acyltransferase (n-C12:0) (AGPAT120), EC 2.3.1.51
   1-acyl-sn-glycerol 3-phosphate(2-) + Dodecanoyl-ACP (n-C12:0ACP) -> acyl carrier protein + 1,2-didodecanoyl-sn-glycerol 3-phosphate  (cytosol)
   Genes: SAG0362_RS112985

30. CDP-diacylglycerol synthetase (n-C12:0) (DASYN120), EC 2.7.7.41
   CTP + proton + 1,2-didodecanoyl-sn-glycerol 3-phosphate -> CDP-1,2-didodecanoylglycerol + Diphosphate  (cytosol)
   Genes: QOR44_RS09075 [WP_000664686.1] or SAG0362_RS118260

31. Phosphatidylglycerol synthase (n-C12:0) (PGSA120), EC 2.7.8.5
   CDP-1,2-didodecanoylglycerol + Glycerol 3-phosphate -> CMP + proton + Phosphatidylglycerophosphate (didodecanoyl, n-C12:0)  (cytosol)
   Genes: WP_000976003.1 or SAG0362_RS119010

32. phosphatidylglycerol phosphate phosphatase (n-C14:0) (PGPP120), EC 3.1.3.27
   Water + Phosphatidylglycerophosphate (didodecanoyl, n-C12:0) -> Phosphatidylglycerol (didodecanoyl, n-C12:0) + hydrogenphosphate  (cytosol)
   Genes: SAG0362_RS120005

33. glycerol-3-phosphate acyltransferase (C14:0) (G3PAT140), EC 2.3.1.15
   Glycerol 3-phosphate + Myristoyl-ACP (n-C14:0ACP) -> 1-tetradecanoyl-sn-glycerol 3-phosphate + acyl carrier protein  (cytosol)
   Genes: WP_001021323.1 or (SAG0362_RS117230 and SAG0362_RS117665)

34. 1-tetradecanoyl-sn-glycerol 3-phosphate O-acyltransferase (n-C14:0) (AGPAT140), EC 2.3.1.51
   1-tetradecanoyl-sn-glycerol 3-phosphate + Myristoyl-ACP (n-C14:0ACP) -> acyl carrier protein + 1,2-ditetradecanoyl-sn-glycerol 3-phosphate  (cytosol)
   Genes: SAG0362_RS112985

35. glycerol-3-phosphate acyltransferase (C14:1) (G3PAT141), EC 2.3.1.15
   Glycerol 3-phosphate + cis-tetradec-7-enoyl-[acyl-carrier protein] (n-C14:1) -> 1-tetradec-7-enoyl-sn-glycerol 3-phosphate + acyl carrier protein  (cytosol)
   Genes: WP_001021323.1 or (SAG0362_RS117230 and SAG0362_RS117665)

36. 1-tetradec-7-enoyl-sn-glycerol 3-phosphate O-acyltransferase (n-C14:1) (AGPAT141), EC 2.3.1.51
   1-tetradec-7-enoyl-sn-glycerol 3-phosphate + cis-tetradec-7-enoyl-[acyl-carrier protein] (n-C14:1) -> acyl carrier protein + 1,2-ditetradec-7-enoyl-sn-glycerol 3-phosphate  (cytosol)
   Genes: SAG0362_RS112985

37. CDP-diacylglycerol synthetase (n-C14:1) (DASYN141), EC 2.7.7.41
   CTP + proton + 1,2-ditetradec-7-enoyl-sn-glycerol 3-phosphate -> CDP-1,2-ditetradec-7-enoylglycerol + Diphosphate  (cytosol)
   Genes: SAG0362_RS118260 or QOR44_RS09075 [WP_000664686.1]

38. Phosphatidylglycerol synthase (n-C14:1) (PGSA141), EC 2.7.8.5
   CDP-1,2-ditetradec-7-enoylglycerol + Glycerol 3-phosphate -> CMP + proton + Phosphatidylglycerophosphate (ditetradec-7-enoyl, n-C14:1)  (cytosol)
   Genes: SAG0362_RS119010 or WP_000976003.1

39. phosphatidylglycerol phosphate phosphatase (n-C14:1) (PGPP141), EC 3.1.3.27
   Water + Phosphatidylglycerophosphate (ditetradec-7-enoyl, n-C14:1) -> Phosphatidylglycerol (ditetradec-7-enoyl, n-C14:1) + hydrogenphosphate  (cytosol)
   Genes: SAG0362_RS120005

40. glycerol-3-phosphate acyltransferase (C16:0) (G3PAT160), EC 2.3.1.15
   Glycerol 3-phosphate + Palmitoyl-ACP (n-C16:0ACP) -> 1-hexadecanoyl-sn-glycerol 3-phosphate + acyl carrier protein  (cytosol)
   Genes: WP_001021323.1 or (SAG0362_RS117665 and SAG0362_RS117230)

41. palmitoyl-1-acylglycerol-3-phosphate O-acyltransferase (ACOAAGPAT160), EC 2.3.1.51
   1-hexadecanoyl-sn-glycerol 3-phosphate + Palmitoyl-CoA (n-C16:0CoA) -> Coenzyme A + 1,2-dihexadecanoyl-sn-glycerol 3-phosphate  (cytosol)
   Genes: SAG0362_RS112985

42. CDP-diacylglycerol synthetase (n-C16:0) (DASYN160), EC 2.7.7.41
   CTP + proton + 1,2-dihexadecanoyl-sn-glycerol 3-phosphate -> CDP-1,2-dihexadecanoylglycerol + Diphosphate  (cytosol)
   Genes: QOR44_RS09075 [WP_000664686.1] or SAG0362_RS118260

43. Phosphatidylglycerol synthase (n-C16:0) (PGSA160), EC 2.7.8.5
   CDP-1,2-dihexadecanoylglycerol + Glycerol 3-phosphate -> CMP + proton + Phosphatidylglycerophosphate (dihexadecanoyl, n-C16:0)  (cytosol)
   Genes: WP_000976003.1 or SAG0362_RS119010

44. phosphatidylglycerol phosphate phosphatase (n-C16:0) (PGPP160), EC 3.1.3.27
   Water + Phosphatidylglycerophosphate (dihexadecanoyl, n-C16:0) -> Phosphatidylglycerol (dihexadecanoyl, n-C16:0) + hydrogenphosphate  (cytosol)
   Genes: SAG0362_RS120005

45. 1-hexadecanoyl-sn-glycerol 3-phosphate O-acyltransferase (n-C16:0) (AGPAT160), EC 2.3.1.51
   1-hexadecanoyl-sn-glycerol 3-phosphate + Palmitoyl-ACP (n-C16:0ACP) -> acyl carrier protein + 1,2-dihexadecanoyl-sn-glycerol 3-phosphate  (cytosol)
   Genes: SAG0362_RS112985

46. glycerol-3-phosphate acyltransferase (C16:1) (G3PAT161), EC 2.3.1.15
   Glycerol 3-phosphate + cis-hexadec-9-enoyl-[acyl-carrier protein] (n-C16:1) -> 1-hexadec-9-enoyl-sn-glycerol 3-phosphate + acyl carrier protein  (cytosol)
   Genes: WP_001021323.1 or (SAG0362_RS117665 and SAG0362_RS117230)

47. 1-hexadec-7-enoyl-sn-glycerol 3-phosphate O-acyltransferase (n-C16:1) (AGPAT161), EC 2.3.1.51
   1-hexadec-9-enoyl-sn-glycerol 3-phosphate + cis-hexadec-9-enoyl-[acyl-carrier protein] (n-C16:1) -> acyl carrier protein + 1,2-dihexadec-9-enoyl-sn-glycerol 3-phosphate  (cytosol)
   Genes: SAG0362_RS112985

48. CDP-diacylglycerol synthetase (n-C16:1) (DASYN161), EC 2.7.7.41
   CTP + proton + 1,2-dihexadec-9-enoyl-sn-glycerol 3-phosphate -> CDP-1,2-dihexadec-9-enoylglycerol + Diphosphate  (cytosol)
   Genes: SAG0362_RS118260 or QOR44_RS09075 [WP_000664686.1]

49. Phosphatidylglycerol synthase (n-C16:1) (PGSA161), EC 2.7.8.5
   CDP-1,2-dihexadec-9-enoylglycerol + Glycerol 3-phosphate -> CMP + proton + Phosphatidylglycerophosphate (dihexadec-9-enoyl, n-C16:1)  (cytosol)
   Genes: WP_000976003.1 or SAG0362_RS119010

50. phosphatidylglycerol phosphate phosphatase (n-C16:1) (PGPP161), EC 3.1.3.27
   Water + Phosphatidylglycerophosphate (dihexadec-9-enoyl, n-C16:1) -> Phosphatidylglycerol (dihexadec-9-enoyl, n-C16:1) + hydrogenphosphate  (cytosol)
   Genes: SAG0362_RS120005

51. glycerol-3-phosphate acyltransferase (C18:0) (G3PAT180), EC 2.3.1.15
   Glycerol 3-phosphate + Octadecanoyl-ACP (n-C18:0ACP) -> 1-octadecanoyl-sn-glycerol 3-phosphate + acyl carrier protein  (cytosol)
   Genes: WP_001021323.1 or (SAG0362_RS117230 and SAG0362_RS117665)

52. stearoyl-1-acylglycerol-3-phosphate O-acyltransferase (ACOAAGPAT180), EC 2.3.1.51
   1-octadecanoyl-sn-glycerol 3-phosphate + Stearoyl-CoA (n-C18:0CoA) -> Coenzyme A + 1,2-dioctadecanoyl-sn-glycerol 3-phosphate  (cytosol)
   Genes: SAG0362_RS112985

53. CDP-diacylglycerol synthetase (n-C18:0) (DASYN180), EC 2.7.7.41
   CTP + proton + 1,2-dioctadecanoyl-sn-glycerol 3-phosphate -> CDP-1,2-dioctadecanoylglycerol + Diphosphate  (cytosol)
   Genes: SAG0362_RS118260 or QOR44_RS09075 [WP_000664686.1]

54. Phosphatidylglycerol synthase (n-C18:0) (PGSA180), EC 2.7.8.5
   CDP-1,2-dioctadecanoylglycerol + Glycerol 3-phosphate -> CMP + proton + Phosphatidylglycerophosphate (dioctadecanoyl, n-C18:0)  (cytosol)
   Genes: SAG0362_RS119010 or WP_000976003.1

55. phosphatidylglycerol phosphate phosphatase (n-C18:0) (PGPP180), EC 3.1.3.27
   Water + Phosphatidylglycerophosphate (dioctadecanoyl, n-C18:0) -> Phosphatidylglycerol (dioctadecanoyl, n-C18:0) + hydrogenphosphate  (cytosol)
   Genes: SAG0362_RS120005

56. Phosphatidylserine syntase (n-C18:0) (PSSA180), EC 2.7.8.8
   CDP-1,2-dioctadecanoylglycerol + L-serine -> CMP + proton + phosphatidylserine (dioctadecanoyl, n-C18:0)  (cytosol)

57. Phosphatidylserine decarboxylase (n-C18:0) (PSD180), EC 4.1.1.65
   proton + phosphatidylserine (dioctadecanoyl, n-C18:0) -> Carbon dioxide + phosphatidylethanolamine (dioctadecanoyl, n-C18:0)  (cytosol)

58. Phosphatidate phosphatase (n-C18:0) (PAPA180), EC 3.1.3.4
   Water + 1,2-dioctadecanoyl-sn-glycerol 3-phosphate -> 1,2-Diacyl-sn-glycerol (dioctadecanoyl, n-C18:0) + hydrogenphosphate  (cytosol)

59. diacylglycerol kinase (n-C18:0) (DAGK180), EC 2.7.1.107
   1,2-Diacyl-sn-glycerol (dioctadecanoyl, n-C18:0) + ATP -> ADP + proton + 1,2-dioctadecanoyl-sn-glycerol 3-phosphate  (cytosol)
   Genes: SAG0362_RS115475 or WP_000833757.1 or WP_000177413.1 or WP_000744293.1

60. 1-octadecanoyl-sn-glycerol 3-phosphate O-acyltransferase (n-C18:0) (AGPAT180), EC 2.3.1.51
   1-octadecanoyl-sn-glycerol 3-phosphate + Octadecanoyl-ACP (n-C18:0ACP) -> acyl carrier protein + 1,2-dioctadecanoyl-sn-glycerol 3-phosphate  (cytosol)
   Genes: SAG0362_RS112985

61. glycerol-3-phosphate acyltransferase (C18:1) (G3PAT181), EC 2.3.1.15
   Glycerol 3-phosphate + cis-octadec-11-enoyl-[acyl-carrier protein] (n-C18:1) -> 1-octadec-11-enoyl-sn-glycerol 3-phosphate + acyl carrier protein  (cytosol)
   Genes: WP_001021323.1 or (SAG0362_RS117665 and SAG0362_RS117230)

62. 1-octadec-7-enoyl-sn-glycerol 3-phosphate O-acyltransferase (n-C18:1) (AGPAT181), EC 2.3.1.51
   1-octadec-11-enoyl-sn-glycerol 3-phosphate + cis-octadec-11-enoyl-[acyl-carrier protein] (n-C18:1) -> acyl carrier protein + 1,2-dioctadec-11-enoyl-sn-glycerol 3-phosphate  (cytosol)
   Genes: SAG0362_RS112985

63. CDP-diacylglycerol synthetase (n-C18:1) (DASYN181), EC 2.7.7.41
   CTP + proton + 1,2-dioctadec-11-enoyl-sn-glycerol 3-phosphate -> CDP-1,2-dioctadec-11-enoylglycerol + Diphosphate  (cytosol)
   Genes: SAG0362_RS118260 or QOR44_RS09075 [WP_000664686.1]

64. Phosphatidylglycerol synthase (n-C18:1) (PGSA181), EC 2.7.8.5
   CDP-1,2-dioctadec-11-enoylglycerol + Glycerol 3-phosphate -> CMP + proton + Phosphatidylglycerophosphate (dioctadec-11-enoyl, n-C18:1)  (cytosol)
   Genes: WP_000976003.1 or SAG0362_RS119010

65. phosphatidylglycerol phosphate phosphatase (n-C18:1) (PGPP181), EC 3.1.3.27
   Water + Phosphatidylglycerophosphate (dioctadec-11-enoyl, n-C18:1) -> Phosphatidylglycerol (dioctadec-11-enoyl, n-C18:1) + hydrogenphosphate  (cytosol)
   Genes: SAG0362_RS120005

66. anteisopentadecanoyl-glycerol-3-phosphate O-acyltransferase (G3PATAI15), EC 2.3.1.15
   fa4coa,Anteiso-C15:0 CoA Anteisopentadecanoyl-CoA + Glycerol 3-phosphate + proton -> 1-anteisopentadecanoyl-sn-glycerol 3-phosphate (12-methyl-tetradecanoyl, anteiso-C15) + Coenzyme A  (cytosol)
   Genes: WP_001021323.1 or (SAG0362_RS117230 and SAG0362_RS117665)

67. anteisopentadecanoyl-1-acylglycerol-3-phosphate O-acyltransferase (ACOAAGPATAI15), EC 2.3.1.51
   1-anteisopentadecanoyl-sn-glycerol 3-phosphate (12-methyl-tetradecanoyl, anteiso-C15) + fa4coa,Anteiso-C15:0 CoA Anteisopentadecanoyl-CoA -> Coenzyme A + proton + 1,2-dianteisopentadecanoyl-sn-glycerol 3-phosphate (12-methyl-tetradecanoyl, anteiso-C15)  (cytosol)
   Genes: SAG0362_RS112985

68. anteisopentadecanoyl-phosphatidate cytidylyltransferase (DASYNAI15), EC 2.7.7.41
   CTP + proton + 1,2-dianteisopentadecanoyl-sn-glycerol 3-phosphate (12-methyl-tetradecanoyl, anteiso-C15) -> CDP-1,2-dianteisopentadecanoylglycerol (12-methyl-tetradecanoyl, anteiso-C15) + Diphosphate  (cytosol)
   Genes: SAG0362_RS118260 or QOR44_RS09075 [WP_000664686.1]

69. anteisopentadecanoyl-CDPdiacylglycerolsn-glycerol-3-phosphate 3-phosphatidyltransferase (PGSAAI15), EC 2.7.8.5
   CDP-1,2-dianteisopentadecanoylglycerol (12-methyl-tetradecanoyl, anteiso-C15) + Glycerol 3-phosphate -> CMP + proton + Phosphatidylglycerophosphate (12-methyl-tetradecanoyl, anteiso-C15)  (cytosol)
   Genes: WP_000976003.1 or SAG0362_RS119010

70. anteisopentadecanoyl-Phosphatidylglycerophosphate phosphohydrolase (PGPPAI15), EC 3.1.3.27
   Water + Phosphatidylglycerophosphate (12-methyl-tetradecanoyl, anteiso-C15) -> Phosphatidylglycerol (12-methyl-tetradecanoyl, anteiso-C15) + hydrogenphosphate  (cytosol)
   Genes: SAG0362_RS120005

71. anteisoheptadecanoyl-glycerol-3-phosphate O-acyltransferase (G3PATAI17), EC 2.3.1.15
   fa12coa,Anteiso-C17:0 CoA Anteisoheptadecanoyl-CoA + Glycerol 3-phosphate -> 1-anteisoheptadecanoyl-sn-glycerol 3-phosphate (14-methyl-hexadecanoyl, anteiso-C17) + Coenzyme A  (cytosol)
   Genes: WP_001021323.1 or (SAG0362_RS117230 and SAG0362_RS117665)

72. anteisoheptadecanoyl-1-acylglycerol-3-phosphate O-acyltransferase (ACOAAGPATAI17), EC 2.3.1.51
   1-anteisoheptadecanoyl-sn-glycerol 3-phosphate (14-methyl-hexadecanoyl, anteiso-C17) + fa12coa,Anteiso-C17:0 CoA Anteisoheptadecanoyl-CoA -> Coenzyme A + 1,2-dianteisoheptadecanoyl-sn-glycerol 3-phosphate (14-methyl-hexadecanoyl, anteiso-C17)  (cytosol)
   Genes: SAG0362_RS112985

73. anteisoheptadecanoyl-phosphatidate cytidylyltransferase (DASYNAI17), EC 2.7.7.41
   CTP + proton + 1,2-dianteisoheptadecanoyl-sn-glycerol 3-phosphate (14-methyl-hexadecanoyl, anteiso-C17) -> CDP-1,2-dianteisoheptadecanoylglycerol (14-methyl-hexadecanoyl, anteiso-C17) + Diphosphate  (cytosol)
   Genes: SAG0362_RS118260 or QOR44_RS09075 [WP_000664686.1]

74. anteisoheptadecanoyl-CDPdiacylglycerolsn-glycerol-3-phosphate 3-phosphatidyltransferase (PGSAAI17), EC 2.7.8.5
   CDP-1,2-dianteisoheptadecanoylglycerol (14-methyl-hexadecanoyl, anteiso-C17) + Glycerol 3-phosphate -> CMP + proton + Phosphatidylglycerophosphate (14-methyl-hexadecanoyl, anteiso-C17)  (cytosol)
   Genes: SAG0362_RS119010 or WP_000976003.1

75. anteisoheptadecanoyl-Phosphatidylglycerophosphate phosphohydrolase (PGPPAI17), EC 3.1.3.27
   Water + Phosphatidylglycerophosphate (14-methyl-hexadecanoyl, anteiso-C17) -> Phosphatidylglycerol (14-methyl-hexadecanoyl, anteiso-C17) + hydrogenphosphate  (cytosol)
   Genes: SAG0362_RS120005

76. anteisoheptadecanoyl-CDPdiacylglycerol-serine O-phosphatidyltransferase (PSSAAI17), EC 2.7.8.8
   CDP-1,2-dianteisoheptadecanoylglycerol (14-methyl-hexadecanoyl, anteiso-C17) + L-serine -> CMP + proton + Phosphatidylserine (14-methyl-hexadecanoyl, anteiso-C17)  (cytosol)

77. anteisoheptadecanoyl-phosphatidylserine decarboxylase (PSDAI17), EC 4.1.1.65
   proton + Phosphatidylserine (14-methyl-hexadecanoyl, anteiso-C17) -> Carbon dioxide + Phosphatidylethanolamine (14-methyl-hexadecanoyl, anteiso-C17)  (cytosol)

78. anteisoheptadecanoyl-phosphatidic acid phosphatase (PAAI17P), EC 3.1.3.4
   Water + 1,2-dianteisoheptadecanoyl-sn-glycerol 3-phosphate (14-methyl-hexadecanoyl, anteiso-C17) -> 1,2-Dianteisoheptadecanoyl-sn-glycerol + hydrogenphosphate  (cytosol)

79. anteisoheptadecanoyl-UDP-glucosyltransferase (monoglucosyl) (AIHDUDPMG)
   1,2-Dianteisoheptadecanoyl-sn-glycerol + UDPglucose <-> proton + Monoglucosyl-1,2 dianteisoheptadecanoylglycerol + UDP  (cytosol)

80. anteisoheptadecanoyl-UDP-glucosyltransferase (diglucosyl) (AIHDUPDG)
   Monoglucosyl-1,2 dianteisoheptadecanoylglycerol + UDPglucose <-> Diglucosyl-1,2 dianteisoheptadecanoylglycerol + proton + UDP  (cytosol)

81. anteisoheptadecanoyl-Diacylglycerol kinase (IAHDGK), EC 2.7.1.107
   1,2-Dianteisoheptadecanoyl-sn-glycerol + ATP -> ADP + proton + 1,2-dianteisoheptadecanoyl-sn-glycerol 3-phosphate (14-methyl-hexadecanoyl, anteiso-C17)  (cytosol)
   Genes: SAG0362_RS115475 or WP_000744293.1 or WP_000177413.1 or WP_000833757.1

82. isotetradecanoyl-glycerol-3-phosphate O-acyltransferase (G3PATI14), EC 2.3.1.15
   Glycerol 3-phosphate + proton + fa1coa,Iso-C14:0 CoA Isotetradecanoyl-CoA -> 1-isotetradecanoyl-sn-glycerol 3-phosphate (12-methyl-tridecanoyl, iso-C14) + Coenzyme A  (cytosol)
   Genes: WP_001021323.1 or (SAG0362_RS117665 and SAG0362_RS117230)

83. isotetradecanoyl-1-acylglycerol-3-phosphate O-acyltransferase (ACOAAGPATI14), EC 2.3.1.51
   1-isotetradecanoyl-sn-glycerol 3-phosphate (12-methyl-tridecanoyl, iso-C14) + fa1coa,Iso-C14:0 CoA Isotetradecanoyl-CoA -> Coenzyme A + proton + 1,2-diisotetradecanoyl-sn-glycerol 3-phosphate (12-methyl-tridecanoyl, iso-C14)  (cytosol)
   Genes: SAG0362_RS112985

84. isotetradecanoyl-phosphatidate cytidylyltransferase (DASYNI14), EC 2.7.7.41
   CTP + proton + 1,2-diisotetradecanoyl-sn-glycerol 3-phosphate (12-methyl-tridecanoyl, iso-C14) -> CDP-1,2-diisotetradecanoylglycerol (12-methyl-tridecanoyl, iso-C14) + Diphosphate  (cytosol)
   Genes: QOR44_RS09075 [WP_000664686.1] or SAG0362_RS118260

85. isotetradecanoyl-CDPdiacylglycerolsn-glycerol-3-phosphate 3-phosphatidyltransferase (PGSAI14), EC 2.7.8.5
   CDP-1,2-diisotetradecanoylglycerol (12-methyl-tridecanoyl, iso-C14) + Glycerol 3-phosphate -> CMP + proton + Phosphatidylglycerophosphate (12-methyltridecanoyl, iso-C14)  (cytosol)
   Genes: SAG0362_RS119010 or WP_000976003.1

86. isotetradecanoyl-Phosphatidylglycerophosphate phosphohydrolase (PGPPI14), EC 3.1.3.27
   Water + Phosphatidylglycerophosphate (12-methyltridecanoyl, iso-C14) -> Phosphatidylglycerol (12-methyltridecanoyl, iso-C14) + hydrogenphosphate  (cytosol)
   Genes: SAG0362_RS120005

87. isopentadecanoyl-glycerol-3-phosphate O-acyltransferase (G3PATI15), EC 2.3.1.15
   Glycerol 3-phosphate + proton + fa3coa,Iso-C15:0 CoA Isopentadecanoyl-CoA -> 1-isopentadecanoyl-sn-glycerol 3-phosphate (13-methyl-tetradecanoyl, iso-C15) + Coenzyme A  (cytosol)
   Genes: WP_001021323.1 or (SAG0362_RS117665 and SAG0362_RS117230)

88. isopentadecanoyl-1-acylglycerol-3-phosphate O-acyltransferase (ACOAAGPATI15), EC 2.3.1.51
   1-isopentadecanoyl-sn-glycerol 3-phosphate (13-methyl-tetradecanoyl, iso-C15) + fa3coa,Iso-C15:0 CoA Isopentadecanoyl-CoA -> Coenzyme A + proton + 1,2-diisopentadecanoyl-sn-glycerol 3-phosphate (13-methyl-tetradecanoyl, iso-C15)  (cytosol)
   Genes: SAG0362_RS112985

89. isopentadecanoyl-phosphatidate cytidylyltransferase (DASYNI15), EC 2.7.7.41
   CTP + proton + 1,2-diisopentadecanoyl-sn-glycerol 3-phosphate (13-methyl-tetradecanoyl, iso-C15) -> CDP-1,2-diisopentadecanoylglycerol (13-methyl-tetradecanoyl, iso-C15) + Diphosphate  (cytosol)
   Genes: QOR44_RS09075 [WP_000664686.1] or SAG0362_RS118260

90. isopentadecanoyl-CDPdiacylglycerolsn-glycerol-3-phosphate 3-phosphatidyltransferase (PGSAI15), EC 2.7.8.5
   CDP-1,2-diisopentadecanoylglycerol (13-methyl-tetradecanoyl, iso-C15) + Glycerol 3-phosphate -> CMP + proton + Phosphatidylglycerophosphate (13-methyltetradecanoyl, iso-C15)  (cytosol)
   Genes: WP_000976003.1 or SAG0362_RS119010

91. isopentadecanoyl-Phosphatidylglycerophosphate phosphohydrolase (PGPPI15), EC 3.1.3.27
   Water + Phosphatidylglycerophosphate (13-methyltetradecanoyl, iso-C15) -> Phosphatidylglycerol (13-methyltetradecanoyl, iso-C15) + hydrogenphosphate  (cytosol)
   Genes: SAG0362_RS120005

92. isohexadecanoyl-glycerol-3-phosphate O-acyltransferase (G3PATI16), EC 2.3.1.15
   Glycerol 3-phosphate + proton + fa6coa,Iso-C16:0 CoA Isohexadecanoyl-CoA -> 1-isohexadecanoyl-sn-glycerol 3-phosphate (14-methyl-pentadecanoyl, iso-C16) + Coenzyme A  (cytosol)
   Genes: WP_001021323.1 or (SAG0362_RS117665 and SAG0362_RS117230)

93. isohexadecanoyl-1-acylglycerol-3-phosphate O-acyltransferase (ACOAAGPATI16), EC 2.3.1.51
   1-isohexadecanoyl-sn-glycerol 3-phosphate (14-methyl-pentadecanoyl, iso-C16) + fa6coa,Iso-C16:0 CoA Isohexadecanoyl-CoA -> Coenzyme A + proton + 1,2-diisohexadecanoyl-sn-glycerol 3-phosphate (14-methyl-pentadecanoyl, iso-C16)  (cytosol)
   Genes: SAG0362_RS112985

94. isohexadecanoyl-phosphatidate cytidylyltransferase (DASYNI16), EC 2.7.7.41
   CTP + proton + 1,2-diisohexadecanoyl-sn-glycerol 3-phosphate (14-methyl-pentadecanoyl, iso-C16) -> CDP-1,2-diisohexadecanoylglycerol (14-methyl-pentadecanoyl, iso-C16) + Diphosphate  (cytosol)
   Genes: SAG0362_RS118260 or QOR44_RS09075 [WP_000664686.1]

95. isohexadecanoyl-CDPdiacylglycerolsn-glycerol-3-phosphate 3-phosphatidyltransferase (PGSAI16), EC 2.7.8.5
   CDP-1,2-diisohexadecanoylglycerol (14-methyl-pentadecanoyl, iso-C16) + Glycerol 3-phosphate -> CMP + proton + Phosphatidylglycerophosphate (14-methylpentadecanoyl, iso-C16)  (cytosol)
   Genes: SAG0362_RS119010 or WP_000976003.1

96. isohexadecanoyl-Phosphatidylglycerophosphate phosphohydrolase (PGPPI16), EC 3.1.3.27
   Water + Phosphatidylglycerophosphate (14-methylpentadecanoyl, iso-C16) -> Phosphatidylglycerol (14-methylpentadecanoyl, iso-C16) + hydrogenphosphate  (cytosol)
   Genes: SAG0362_RS120005

97. isoheptadecanoyl-glycerol-3-phosphate O-acyltransferase (G3PATI17), EC 2.3.1.15
   Glycerol 3-phosphate + fa11coa, Iso-C17:0 CoA Isoheptadecanoyl-CoA -> 1-isoheptadecanoyl-sn-glycerol 3-phosphate (15-methyl-hexadecanoyl, iso-C17) + Coenzyme A  (cytosol)
   Genes: WP_001021323.1 or (SAG0362_RS117230 and SAG0362_RS117665)

98. isoheptadecanoyl-1-acylglycerol-3-phosphate O-acyltransferase (ACOAAGPATI17), EC 2.3.1.51
   1-isoheptadecanoyl-sn-glycerol 3-phosphate (15-methyl-hexadecanoyl, iso-C17) + fa11coa, Iso-C17:0 CoA Isoheptadecanoyl-CoA -> Coenzyme A + 1,2-diisoheptadecanoyl-sn-glycerol 3-phosphate (15-methyl-hexadecanoyl, iso-C17)  (cytosol)
   Genes: SAG0362_RS112985

99. isoheptadecanoyl-phosphatidate cytidylyltransferase (DASYNI17), EC 2.7.7.41
   CTP + proton + 1,2-diisoheptadecanoyl-sn-glycerol 3-phosphate (15-methyl-hexadecanoyl, iso-C17) -> CDP-1,2-diisoheptadecanoylglycerol (15-methyl-hexadecanoyl, iso-C17) + Diphosphate  (cytosol)
   Genes: SAG0362_RS118260 or QOR44_RS09075 [WP_000664686.1]

100. isoheptadecanoyl-CDPdiacylglycerolsn-glycerol-3-phosphate 3-phosphatidyltransferase (PGSAI17), EC 2.7.8.5
   CDP-1,2-diisoheptadecanoylglycerol (15-methyl-hexadecanoyl, iso-C17) + Glycerol 3-phosphate -> CMP + proton + Phosphatidylglycerophosphate (15-methyl-hexadecanoyl, iso-C17)  (cytosol)
   Genes: WP_000976003.1 or SAG0362_RS119010

101. isoheptadecanoyl-Phosphatidylglycerophosphate phosphohydrolase (PGPPI17), EC 3.1.3.27
   Water + Phosphatidylglycerophosphate (15-methyl-hexadecanoyl, iso-C17) -> Phosphatidylglycerol (15-methyl-hexadecanoyl, iso-C17) + hydrogenphosphate  (cytosol)
   Genes: SAG0362_RS120005

102. isoheptadecanoyl-CDPdiacylglycerol-serine O-phosphatidyltransferase (PSSAI17), EC 2.7.8.8
   CDP-1,2-diisoheptadecanoylglycerol (15-methyl-hexadecanoyl, iso-C17) + L-serine -> CMP + proton + Phosphatidylserine (15-methyl-hexadecanoyl, iso-C17)  (cytosol)

103. isoheptadecanoyl-phosphatidylserine decarboxylase (PSDI17), EC 4.1.1.65
   proton + Phosphatidylserine (15-methyl-hexadecanoyl, iso-C17) -> Carbon dioxide + Phosphatidylethanolamine (15-methyl-hexadecanoyl, iso-C17)  (cytosol)

104. isoheptadecanoyl-phosphatidic acid phosphatase (PAI17P), EC 3.1.3.4
   Water + 1,2-diisoheptadecanoyl-sn-glycerol 3-phosphate (15-methyl-hexadecanoyl, iso-C17) -> 1,2-Diisoheptadecanoyl-sn-glycerol + hydrogenphosphate  (cytosol)

105. isoheptadecanoyl-Diacylglycerol kinase (IHDGK), EC 2.7.1.107
   1,2-Diisoheptadecanoyl-sn-glycerol + ATP -> ADP + proton + 1,2-diisoheptadecanoyl-sn-glycerol 3-phosphate (15-methyl-hexadecanoyl, iso-C17)  (cytosol)
   Genes: SAG0362_RS115475 or WP_000744293.1 or WP_000833757.1 or WP_000177413.1

106. glycerol-3-phosphate cytidylyltransferase (G3PCT), EC 2.7.7.39
   CTP + Glycerol 3-phosphate + proton -> CDPglycerol + Diphosphate  (cytosol)

107. Glycerol-3-Phosphate Dehydrogenase (NAD) (G3PD1), EC 1.1.1.94
   Glycerol 3-phosphate + Nicotinamide adenine dinucleotide <-> Dihydroxyacetone phosphate + proton + Nicotinamide adenine dinucleotide - reduced  (cytosol)
   Genes: SAG0362_RS115360 or SAG0362_RS115360

108. glycerol-3-phosphate dehydrogenase (NADP) (G3PD2), EC 1.1.1.94
   Glycerol 3-phosphate + Nicotinamide adenine dinucleotide phosphate -> Dihydroxyacetone phosphate + proton + Nicotinamide adenine dinucleotide phosphate - reduced  (cytosol)
   Genes: SAG0362_RS115360 or SAG0362_RS115360

109. glycerol 3 phosphate oxidase (G3PO), EC 1.1.3.21
   Glycerol 3-phosphate + O2 -> Dihydroxyacetone phosphate + Hydrogen peroxide  (cytosol)
   Genes: glpO [WP_000396084.1] or SAG0362_RS114005

110. apolipoprotein N acyl transferase (APAT), EC 2.3.1.-
   Acetyl-CoA + Water + 2,3,4,5-Tetrahydrodipicolinate <-> N Acetyl L 2 amino 6 oxopimelate + Coenzyme A  (cytosol)
   Genes: 1154953.3.1034.peg

111. Choline dehydrogenase (NADP) (CHOLDH)
   Choline + Nicotinamide adenine dinucleotide phosphate <-> betaine aldehyde + proton + Nicotinamide adenine dinucleotide phosphate - reduced  (cytosol)
   Genes: SAG0362_RS117885 or SAG0362_RS117510 or SAG0362_RS117505 or QOR44_RS07990 [WP_001200719.1]

112. Choline Kinase (CHOLK), EC 2.7.1.32
   ATP + Choline -> ADP + choline phosphate(1-) + proton  (cytosol)
   Genes: SAG0362_RS116310 or WP_000659719.1

113. CTP:D-fructose-6-phosphate 1-phosphotransferase (CTPF6PT)
   CTP + D-Fructose 6-phosphate <-> CDP + D-Fructose 1,6-bisphosphate + proton  (cytosol)
   Genes: SAG0362_RS118435

114. diacylglycerol kinase (n-C12:0) (DAGK120), EC 2.7.1.107
   1,2-Diacyl-sn-glycerol (didodecanoyl, n-C12:0) + ATP -> ADP + proton + 1,2-didodecanoyl-sn-glycerol 3-phosphate  (cytosol)
   Genes: WP_000833757.1 or WP_000177413.1 or WP_000744293.1 or SAG0362_RS115475

115. diacylglycerol kinase (n-C14:0) (DAGK140), EC 2.7.1.107
   1,2-Diacyl-sn-glycerol (ditetradecanoyl, n-C14:0) + ATP -> ADP + proton + 1,2-ditetradecanoyl-sn-glycerol 3-phosphate  (cytosol)
   Genes: SAG0362_RS115475 or WP_000744293.1 or WP_000833757.1 or WP_000177413.1

116. diacylglycerol kinase (n-C14:1) (DAGK141), EC 2.7.1.107
   1,2-Diacyl-sn-glycerol (ditetradec-7-enoyl, n-C14:1) + ATP -> ADP + proton + 1,2-ditetradec-7-enoyl-sn-glycerol 3-phosphate  (cytosol)
   Genes: WP_000744293.1 or WP_000177413.1 or WP_000833757.1 or SAG0362_RS115475

117. diacylglycerol kinase (n-C16:0) (DAGK160), EC 2.7.1.107
   1,2-Diacyl-sn-glycerol (dihexadecanoyl, n-C16:0) + ATP -> ADP + proton + 1,2-dihexadecanoyl-sn-glycerol 3-phosphate  (cytosol)
   Genes: SAG0362_RS115475 or WP_000744293.1 or WP_000833757.1 or WP_000177413.1

118. diacylglycerol kinase (n-C16:1) (DAGK161), EC 2.7.1.107
   1,2-Diacyl-sn-glycerol (dihexadec-9-enoyl, n-C16:1) + ATP -> ADP + proton + 1,2-dihexadec-9-enoyl-sn-glycerol 3-phosphate  (cytosol)
   Genes: SAG0362_RS115475 or WP_000833757.1 or WP_000177413.1 or WP_000744293.1

119. diacylglycerol kinase (n-C18:1) (DAGK181), EC 2.7.1.107
   1,2-Diacyl-sn-glycerol (dioctadec-11-enoyl, n-C18:1) + ATP -> ADP + proton + 1,2-dioctadec-11-enoyl-sn-glycerol 3-phosphate  (cytosol)
   Genes: WP_000177413.1 or WP_000833757.1 or WP_000744293.1 or SAG0362_RS115475

120. Ethanolamine-Phosphate Cytidylyltransferase (EPCTX), EC 2.7.7.14
   (2-Aminoethyl)phosphonate + CTP + proton -> CMP-2-aminoethylphosphonate + Diphosphate  (cytosol)
   Genes: SAG0362_RS120250

121. anteisopentadecanoyl-Diacylglycerol kinase (IAPDGK), EC 2.7.1.107
   1,2-Dianteisopentadecanoyl-sn-glycerol + ATP -> ADP + proton + 1,2-dianteisopentadecanoyl-sn-glycerol 3-phosphate (12-methyl-tetradecanoyl, anteiso-C15)  (cytosol)
   Genes: WP_000744293.1 or WP_000833757.1 or WP_000177413.1 or SAG0362_RS115475

122. isohexadecanoyl-Diacylglycerol kinase (IHXDGK), EC 2.7.1.107
   1,2-Diisohexadecanoyl-sn-glycerol + ATP -> ADP + proton + 1,2-diisohexadecanoyl-sn-glycerol 3-phosphate (14-methyl-pentadecanoyl, iso-C16)  (cytosol)
   Genes: WP_000833757.1 or WP_000177413.1 or WP_000744293.1 or SAG0362_RS115475

123. isopentadecanoyl-Diacylglycerol kinase (IPDGK), EC 2.7.1.107
   1,2-Diisopentadecanoyl-sn-glycerol + ATP -> ADP + proton + 1,2-diisopentadecanoyl-sn-glycerol 3-phosphate (13-methyl-tetradecanoyl, iso-C15)  (cytosol)
   Genes: SAG0362_RS115475 or WP_000177413.1 or WP_000833757.1 or WP_000744293.1

124. isotetradecanoyl-Diacylglycerol kinase (ITDGK), EC 2.7.1.107
   1,2-Diisotetradecanoyl-sn-glycerol + ATP -> ADP + proton + 1,2-diisotetradecanoyl-sn-glycerol 3-phosphate (12-methyl-tridecanoyl, iso-C14)  (cytosol)
   Genes: SAG0362_RS115475 or WP_000177413.1 or WP_000833757.1 or WP_000744293.1

125. Lysolecithin 2,3-acylmutase (LPCHOL23AM)
   2-Acyl-Sn-Glycero-3-Phosphocholine <-> lysophosphatidylcholine  (cytosol)
   Genes: glmM [WP_000521427.1] or SAG0362_RS112465

126. CTP:N-methylethanolamine-phosphate cytidylyltransferase (MEAPCT)
   N-methylethanolaminium phosphate(1-) + CTP + proton <-> CDP-N-methylethanolamine + Diphosphate  (cytosol)
   Genes: SAG0362_RS115845 or WP_001865311.1

127. Phosphoethanolamine Cytidyltransferase (PETHCT), EC 2.7.7.14
   CTP + O-phosphonatoethanaminium(1-) + proton -> CDP-ethanolamine(1-) + Diphosphate  (cytosol)
   Genes: SAG0362_RS120250

128. Alkyl Acylglycerol Phosphoethanolamine Transferase (AGLPET)
   1-alkyl 2-acylglycerol + CDP-ethanolamine(1-) + proton -> 1-alkyl 2-acylglycerol 3-phosphoethanolamine + CMP + Water  (cytosol)
   Genes: mraY [WP_000480020.1] or SAG0362_RS114075

Genes: WP_001045399.1, SAG0362_RS120680, SAG0362_RS112985, mraY, SAG0362_RS114075, 1154953.3.1034.peg, SAG0362_RS117885, SAG0362_RS117510, SAG0362_RS117505, QOR44_RS07990, SAG0362_RS116310, WP_000659719.1, SAG0362_RS116750, SAG0362_RS118435, WP_000833757.1, WP_000177413.1, WP_000744293.1, SAG0362_RS115475, QOR44_RS09075, SAG0362_RS118260, SAG0362_RS120250, WP_001021323.1, SAG0362_RS117230, SAG0362_RS117665, SAG0362_RS115360, glpO, SAG0362_RS114005, QOR44_RS01865, SAG0362_RS114290, SAG0362_RS118680, QOR44_RS09470, glpK, SAG0362_RS114000, glmM, SAG0362_RS112465, SAG0362_RS115845, WP_001865311.1, SAG0362_RS120005, WP_000976003.1, SAG0362_RS119010